# Metabolic pathways - Anolis sagrei ordinatus (Brown anole) (part 8 of 13)
KEGG pathway asao01100
Organism: Anolis sagrei ordinatus (Brown anole) (Eukaryotes > Animals > Reptiles > Squamata)
Projected from a reference pathway through KEGG orthologs, so not all of it need apply to this organism.

[Further reactions]
- (9Z,12Z,15Z)-Octadecatrienoic acid <=> Phosphatidylcholine. Phosphatidylcholine + H2O <=> 1-Acyl-sn-glycero-3-phosphocholine + (9Z,12Z,15Z)-Octadecatrienoic acid (R07859, EC 3.1.1.4). Catalysed by secretory phospholipase A2: PROCA1 (132763810), 132764672, 132764938, 132764965, PLA2G12B (132771146), 132772064, 132773445, 132776924, 132776926, PLA2G3 (132781245), PLA2G1B (132781260), PLA2G10 (132781557), 132783315; phospholipase B1, membrane-associated: PLB1 (132761338); cytosolic phospholipase A2: PLA2G4B (132766450), 132766461, 132766485, 132766515, 132766526, 132770722, 132771363, PLA2G4A (132774420), 132778046, 132778047, 132778048, 132779609; HRAS-like suppressor 3: 132764394, 132764395, 132764519, 132778624.
- Phosphatidylcholine <=> Phosphatidate. Phosphatidylcholine + H2O <=> Phosphatidate + Choline (R01310, EC 3.1.4.4). Catalysed by phospholipase D1/2: 132769806, 132769807, PLD2 (132777471); phospholipase D3/4: PLD4 (132761657), PLD3 (132780131).
- Phosphatidylcholine <=> Phosphatidylserine. Phosphatidylcholine + L-Serine <=> Phosphatidylserine + Choline (R07377). Catalysed by phosphatidylserine synthase 1: PTDSS1 (132775002).
- (9Z,12Z,15Z)-Octadecatrienoic acid <=> Phosphatidylcholine. Phosphatidylcholine + H2O <=> 2-Acyl-sn-glycero-3-phosphocholine + (9Z,12Z,15Z)-Octadecatrienoic acid (R07860, EC 3.1.1.32). Catalysed by HRAS-like suppressor 3: 132764394, 132764395, 132764519, 132778624.
- Phenylpyruvate <=> 2-Hydroxyphenylacetate. Phenylpyruvate + Oxygen <=> 2-Hydroxyphenylacetate + CO2 (R01372, EC 1.13.11.27). Catalysed by 4-hydroxyphenylpyruvate dioxygenase: HPD.
- Phenylpyruvate <=> 2-Hydroxy-3-phenylpropenoate (R01378, EC 5.3.2.1). Catalysed by phenylpyruvate tautomerase: MIF (132777470).
- L-Phenylalanine <=> Phenylpyruvate. L-Phenylalanine + H2O + Oxygen <=> Phenylpyruvate + Ammonia + Hydrogen peroxide (R00689, EC 1.4.3.2). Catalysed by L-amino-acid oxidase: 132765102, 132765119, 132765120, 132765121, 132766725.
- Phenylacetic acid <=> Phenylacetaldehyde. Phenylacetaldehyde + NAD+ + H2O <=> Phenylacetic acid + NADH + H+ (R02536, EC 1.2.1.5). Catalysed by aldehyde dehydrogenase (NAD(P)+): 132761915, 132773317.
- Phenylacetic acid <=> Phenylacetaldehyde. Phenylacetaldehyde + NADP+ + H2O <=> Phenylacetic acid + NADPH + H+ (R02537, EC 1.2.1.5). Catalysed by aldehyde dehydrogenase (NAD(P)+): 132761915, 132773317.
- 3-Fumarylpyruvate <=> Fumarate + Pyruvate. 3-Fumarylpyruvate + H2O <=> Fumarate + Pyruvate (R01085, EC 3.7.1.5). Catalysed by acylpyruvate hydrolase: FAHD1 (132781967).
- Gentisate aldehyde <=> 2,5-Dihydroxybenzoate. 2,5-Dihydroxybenzoate + Hydrogen peroxide <=> Gentisate aldehyde + Oxygen + H2O (R02657, EC 1.2.3.1). Catalysed by aldehyde oxidase: 132769113, 132769185, 132778688, 132778693, 132778701, 132778707.
- L-Phenylalanine <=> Phenethylamine. L-Phenylalanine <=> Phenethylamine + CO2 (R00699, EC 4.1.1.28). Catalysed by aromatic-L-amino-acid/L-tryptophan decarboxylase: DDC, 132778501.
- L-Phenylalanine <=> L-Tyrosine. Tetrahydrobiopterin + L-Phenylalanine + Oxygen <=> Dihydrobiopterin + L-Tyrosine + H2O (R01795, EC 1.14.16.1). Catalysed by phenylalanine-4-hydroxylase: PAH (132775851).
- L-Tyrosine + 3,4-Dihydroxy-L-phenylalanine <=> Dopaquinone. 3,4-Dihydroxy-L-phenylalanine + L-Tyrosine + Oxygen <=> Dopaquinone + 3,4-Dihydroxy-L-phenylalanine + H2O (R02078, EC 1.14.18.1). Catalysed by tyrosinase: TYR.
- 3-(4-Hydroxyphenyl)pyruvate <=> 2-Hydroxy-3-(4-hydroxyphenyl)propenoate (R03342, EC 5.3.2.1). Catalysed by phenylpyruvate tautomerase: MIF.
- 4-Hydroxyphenylacetaldehyde <=> 4-Hydroxyphenylacetate. 4-Hydroxyphenylacetaldehyde + NAD+ + H2O <=> 4-Hydroxyphenylacetate + NADH + H+ (R02695, EC 1.2.1.5). Catalysed by aldehyde dehydrogenase (NAD(P)+): 132761915, 132773317.
- 4-Hydroxyphenylacetaldehyde <=> 4-Hydroxyphenylacetate. 4-Hydroxyphenylacetaldehyde + NADP+ + H2O <=> 4-Hydroxyphenylacetate + NADPH + H+ (R02697, EC 1.2.1.5). Catalysed by aldehyde dehydrogenase (NAD(P)+): 132761915, 132773317.
- Mandelonitrile <=> Prunasin. Prunasin + H2O <=> Mandelonitrile + D-Glucose (R02558, EC 3.2.1.21). Catalysed by beta-glucosidase: 132781454; beta-glucosidase: 132776348.
- Prunasin <=> Amygdalin. Prunasin + D-Glucose <=> Amygdalin + H2O (R02985, EC 3.2.1.21). Catalysed by beta-glucosidase: 132781454; beta-glucosidase: 132776348.
- Quercetin <=> Isoquercitrin. Isoquercitrin + H2O <=> Quercetin + beta-D-Glucose (R13065, EC 3.2.1.21). Catalysed by beta-glucosidase: 132781454; beta-glucosidase: 132776348.
- 4-Coumaryl alcohol <=> p-Hydroxyphenyl lignin (R04007, EC 1.11.1.7). Catalysed by peroxiredoxin 6: PRDX6 (132774351).
- Coniferyl alcohol <=> Guaiacyl lignin (R02596, EC 1.11.1.7). Catalysed by peroxiredoxin 6: PRDX6.
- Sinapyl alcohol <=> Syringyl lignin (R03919, EC 1.11.1.7). Catalysed by peroxiredoxin 6: PRDX6.
- cis-Aconitate <=> Itaconate. cis-Aconitate <=> Itaconate + CO2 (R02243, EC 4.1.1.6). Catalysed by aconitate decarboxylase: 132763208, ACOD1 (132771434), 132772530.
- Citrate <=> beta-Citryl-L-glutamate. ATP + Citrate + L-Glutamate <=> ADP + Orthophosphate + beta-Citryl-L-glutamate (R10677, EC 6.3.1.17). Catalysed by beta-citrylglutamate/N-acetylaspartylglutamate synthase: RIMKLB (132767973).
- 3-Phospho-D-glyceroyl phosphate <=> 2,3-Bisphospho-D-glycerate (R01662, EC 5.4.2.4). Catalysed by bisphosphoglycerate/phosphoglycerate mutase: BPGM.
- 2,3-Bisphospho-D-glycerate <=> 3-Phospho-D-glycerate. 2,3-Bisphospho-D-glycerate + Protein histidine <=> 3-Phospho-D-glycerate + Protein N(tau)-phospho-L-histidine (R01516, EC 5.4.2.11). Catalysed by bisphosphoglycerate/phosphoglycerate mutase: BPGM.
- 2,3-Bisphospho-D-glycerate <=> 2-Phospho-D-glycerate. 2,3-Bisphospho-D-glycerate + H2O <=> 2-Phospho-D-glycerate + Orthophosphate (R09532, EC 3.1.3.80). Catalysed by multiple inositol-polyphosphate phosphatase / 2,3-bisphosphoglycerate 3-phosphatase: MINPP1 (132771129).
- D-Ribulose 5-phosphate <=> D-Ribulose. ATP + D-Ribulose <=> ADP + D-Ribulose 5-phosphate (R01526, EC 2.7.1.47). Catalysed by D-ribulokinase: FGGY (132773983).
- GTP <=> GMP. GTP + H2O <=> GMP + Diphosphate (R00426, EC 3.6.1.9). Catalysed by ectonucleotide pyrophosphatase/phosphodiesterase family member 1/3: ENPP3, ENPP1.
- GMP <=> GDP. GDP + H2O <=> GMP + Orthophosphate (R00328, EC 3.6.1.5, 3.6.1.6). Catalysed by apyrase: ENTPD8, ENTPD1, ENTPD3; ectonucleoside triphosphate diphosphohydrolase 5/6: ENTPD6 (132761560), ENTPD5 (132764686); soluble calcium-activated nucleotidase 1: CANT1 (132768453); ectonucleoside triphosphate diphosphohydrolase 4: ENTPD4 (132782587).
- GDP <=> GTP. GTP + H2O <=> GDP + Orthophosphate (R00335, EC 3.6.1.5). Catalysed by apyrase: ENTPD8, ENTPD1, ENTPD3.
- Guanosine 3'-diphosphate 5'-triphosphate <=> Guanosine 3',5'-bis(diphosphate). Guanosine 3'-diphosphate 5'-triphosphate + H2O <=> Guanosine 3',5'-bis(diphosphate) + Orthophosphate (R03409, EC 3.6.1.11). Catalysed by exopolyphosphatase: PRUNE1 (132764175).
- Guanosine 3',5'-bis(diphosphate) <=> GDP. Guanosine 3',5'-bis(diphosphate) + H2O <=> GDP + Diphosphate (R00336, EC 3.1.7.2). Catalysed by guanosine-3',5'-bis(diphosphate) 3'-pyrophosphohydrolase: HDDC3 (132762453).
- GDP <=> GTP. GTP + Pyruvate <=> GDP + Phosphoenolpyruvate (R00430, EC 2.7.1.40). Catalysed by pyruvate kinase: PKM; pyruvate kinase isozymes R/L: 132764239, 132764243.
- GTP <=> 3',5'-Cyclic GMP. GTP <=> 3',5'-Cyclic GMP + Diphosphate (R00434, EC 4.6.1.1, 4.6.1.2). Catalysed by adenylate cyclase 1: ADCY1 (132778512); adenylate cyclase 2: ADCY2 (132774200); adenylate cyclase 3: ADCY3 (132761631); adenylate cyclase 4: ADCY4 (132777697); adenylate cyclase 5: ADCY5 (132774580); adenylate cyclase 6: ADCY6 (132768345); adenylate cyclase 7: ADCY7 (132783079); adenylate cyclase 8: ADCY8 (132775114); adenylate cyclase 9: ADCY9 (132782057); adenylate cyclase 10: ADCY10 (132774317); guanylate cyclase soluble subunit alpha: GUCY1A2 (132772185), GUCY1A1 (132776779); guanylate cyclase soluble subunit beta: 132770668, 132772237, GUCY1B1 (132776780); heat-stable enterotoxin receptor: GUCY2C (132775795); guanylate cyclase 2D/E: GUCY2D (132777568); guanylate cyclase 2F: 132770285; atrial natriuretic peptide receptor 1: NPR1 (132764130); atrial natriuretic peptide receptor 2: NPR2 (132766793), 132767483; guanylate cyclase 2G: 132770954.
- 3',5'-Cyclic GMP <=> GMP. 3',5'-Cyclic GMP + H2O <=> GMP (R01234, EC 3.1.4.17, 3.1.4.35). Catalysed by cGMP-inhibited 3',5'-cyclic phosphodiesterase B: PDE3B (132770500); dual 3',5'-cyclic-AMP and -GMP phosphodiesterase 11: PDE11A (132777279); calcium/calmodulin-dependent 3',5'-cyclic nucleotide phosphodiesterase: PDE1B (132768156), 132771788, PDE1A (132777677), PDE1C (132778569); rod cGMP-specific 3',5'-cyclic phosphodiesterase subunit beta: PDE6B (132766571); cone cGMP-specific 3',5'-cyclic phosphodiesterase subunit alpha': PDE6C (132771092); retinal rod rhodopsin-sensitive cGMP 3',5'-cyclic phosphodiesterase subunit delta: PDE6D (132770394); retinal rod rhodopsin-sensitive cGMP 3',5'-cyclic phosphodiesterase subunit gamma: PDE6G (132768420); retinal cone rhodopsin-sensitive cGMP 3',5'-cyclic phosphodiesterase subunit gamma: PDE6H (132776040); high affinity cGMP-specific 3',5'-cyclic phosphodiesterase 9: PDE9A (132771814); cGMP-specific 3',5'-cyclic phosphodiesterase: PDE5A (132776889); cGMP-dependent 3',5'-cyclic phosphodiesterase: PDE2A (132772332); cAMP and cAMP-inhibited cGMP 3',5'-cyclic phosphodiesterase 10: PDE10A (132761118); cGMP-inhibited 3',5'-cyclic phosphodiesterase A: PDE3A (132775736).
- Guanine <=> GMP. GMP + Diphosphate <=> Guanine + 5-Phospho-alpha-D-ribose 1-diphosphate (R01229, EC 2.4.2.8). Catalysed by hypoxanthine phosphoribosyltransferase: HPRT1 (132762860).
- Xanthine <=> Xanthosine 5'-phosphate. Xanthosine 5'-phosphate + Diphosphate <=> Xanthine + 5-Phospho-alpha-D-ribose 1-diphosphate (R02142, EC 2.4.2.8). Catalysed by hypoxanthine phosphoribosyltransferase: HPRT1.
- Xanthosine 5'-phosphate <=> Xanthosine. Xanthosine 5'-phosphate + H2O <=> Xanthosine + Orthophosphate (R02719, EC 3.1.3.5). Catalysed by 5'-nucleotidase: NT5C, NT5C2, 132771100, NT5C1A, NT5M, NT5C1B, NT5DC4; 5'-nucleotidase: NT5E.
- Xanthosine <=> Xanthine. Xanthosine + Orthophosphate <=> Xanthine + alpha-D-Ribose 1-phosphate (R02297, EC 2.4.2.1). Catalysed by purine-nucleoside phosphorylase: 132772990, 132772991, PNP.
- 1,7-Dimethylxanthine <=> 5-Acetylamino-6-formylamino-3-methyluracil (R07940, EC 2.3.1.5). Catalysed by arylamine N-acetyltransferase: 132782918.
- 1,7-Dimethylxanthine <=> 1,7-Dimethyluric acid. 1,7-Dimethylxanthine + Oxygen + H2O <=> 1,7-Dimethyluric acid + Hydrogen peroxide (R07977, EC 1.17.3.2). Catalysed by xanthine dehydrogenase/oxidase: XDH.
- dGTP <=> dGMP. dGTP + H2O <=> dGMP + Diphosphate (R01855, EC 3.6.1.-). Catalysed by XTP/dITP diphosphohydrolase: ITPA (132774339).
- Deoxyguanosine <=> dGMP. ATP + Deoxyguanosine <=> ADP + dGMP (R01967, EC 2.7.1.113). Catalysed by deoxycitidine/deoxyadenosine/deoxyguanosine kinase: 132768932, DCK (132777081); deoxyguanosine kinase: DGUOK (132782481).
- Deoxyguanosine <=> dGMP. dGMP + H2O <=> Deoxyguanosine + Orthophosphate (R01968, EC 3.1.3.5, 3.1.3.89). Catalysed by 5'-nucleotidase: NT5C, NT5C2, 132771100, NT5C1A, NT5M, NT5C1B, NT5DC4; 5'-deoxynucleotidase: HDDC2 (132760944); 5'-nucleotidase: NT5E.
- Deoxyguanosine <=> Guanine. Deoxyguanosine + Orthophosphate <=> Guanine + 2-Deoxy-D-ribose 1-phosphate (R01969, EC 2.4.2.1). Catalysed by purine-nucleoside phosphorylase: 132772990, 132772991, PNP.
- Dihydrofolate <=> Folate. Dihydrofolate + NAD+ <=> Folate + NADH + H+ (R02235, EC 1.5.1.3). Catalysed by dihydrofolate reductase: DHFR.
- Folate <=> Tetrahydrofolate. Tetrahydrofolate + 2 NAD+ <=> Folate + 2 NADH + 2 H+ (R00937, EC 1.5.1.3). Catalysed by dihydrofolate reductase: DHFR.
- Tetrahydrofolate <=> 10-Formyltetrahydrofolate. 10-Formyltetrahydrofolate + NADP+ + H2O <=> Tetrahydrofolate + CO2 + NADPH + H+ (R00941, EC 1.5.1.6). Catalysed by formyltetrahydrofolate dehydrogenase: ALDH1L2 (132775865).
- 5,10-Methylenetetrahydrofolate <=> 5-Methyltetrahydrofolate. 5-Methyltetrahydrofolate + NADP+ <=> 5,10-Methylenetetrahydrofolate + NADPH + H+ (R01224, EC 1.5.1.53). Catalysed by methylenetetrahydrofolate reductase (NADPH): MTHFR (132764724).
- Tetrahydrofolate <=> Folinic acid. Folinic acid + L-Glutamate <=> Tetrahydrofolate + N-Formyl-L-glutamate (R03189, EC 2.1.2.5). Catalysed by glutamate formiminotransferase / formiminotetrahydrofolate cyclodeaminase: FTCD.
- Folinic acid <=> 5,10-Methenyltetrahydrofolate. ATP + Folinic acid + H+ <=> ADP + Orthophosphate + 5,10-Methenyltetrahydrofolate (R02301, EC 6.3.3.2). Catalysed by 5-formyltetrahydrofolate cyclo-ligase: MTHFS (132762707), 132765074.
- 5,10-Methenyltetrahydrofolate <=> 5-Formiminotetrahydrofolate. 5-Formiminotetrahydrofolate + H+ <=> 5,10-Methenyltetrahydrofolate + Ammonia (R02302, EC 4.3.1.4). Catalysed by glutamate formiminotransferase / formiminotetrahydrofolate cyclodeaminase: FTCD.
- Tetrahydrofolate <=> 10-Formyltetrahydrofolate. L-Methionyl-tRNA + 10-Formyltetrahydrofolate <=> Tetrahydrofolate + N-Formylmethionyl-tRNA (R03940, EC 2.1.2.9). Catalysed by methionyl-tRNA formyltransferase: MTFMT (132762534).
- Tetrahydrofolate <=> 5,10-Methenyltetrahydrofolate. 5'-Phosphoribosylglycinamide + 5,10-Methenyltetrahydrofolate + H2O <=> 5'-Phosphoribosyl-N-formylglycinamide + Tetrahydrofolate (R04326, EC 2.1.2.2). Catalysed by phosphoribosylamine--glycine ligase / phosphoribosylglycinamide formyltransferase / phosphoribosylformylglycinamidine cyclo-ligase: 132771882, GART.
- Folate <=> Tetrahydrofolate. Tetrahydrofolate + 2 NADP+ <=> Folate + 2 NADPH + 2 H+ (R00940, EC 1.5.1.3). Catalysed by dihydrofolate reductase: DHFR.
- Dihydrofolate <=> Folate. Dihydrofolate + NADP+ <=> Folate + NADPH + H+ (R02236, EC 1.5.1.3). Catalysed by dihydrofolate reductase: DHFR.
- L-Methionine <=> 4-Methylthio-2-oxobutanoic acid. L-Methionine + H2O + Oxygen <=> 4-Methylthio-2-oxobutanoic acid + Ammonia + Hydrogen peroxide (R00648, EC 1.4.3.2). Catalysed by L-amino-acid oxidase: 132765102, 132765119, 132765120, 132765121, 132766725.
- Methanethiol <=> Hydrogen sulfide. Methanethiol + Oxygen + H2O <=> Hydrogen sulfide + Formaldehyde + Hydrogen peroxide (R01851, EC 1.8.3.4). Catalysed by methanethiol oxidase: 132764189, 132764191, 132764192, 132764193, 132764194, 132764195, 132764196, 132764197, 132764198, 132764199, 132764472, 132764577, 132764578.
- Thiosulfate <=> Sulfite. Thiosulfate + Cyanide ion <=> Sulfite + Thiocyanate (R01931, EC 2.8.1.1). Catalysed by thiosulfate/3-mercaptopyruvate sulfurtransferase: 132775907, MPST.
- ADP <=> AMP. ADP + H2O <=> AMP + Orthophosphate (R00122, EC 3.6.1.5). Catalysed by apyrase: ENTPD8, ENTPD1, ENTPD3.
- AMP <=> Adenosine. ATP + Adenosine <=> ADP + AMP (R00185, EC 2.7.1.20). Catalysed by adenosine kinase: ADK (132771303).
- Adenosine <=> Adenine. Adenosine + Orthophosphate <=> Adenine + alpha-D-Ribose 1-phosphate (R01561, EC 2.4.2.1). Catalysed by purine-nucleoside phosphorylase: 132772990, 132772991, PNP; purine-nucleoside/S-methyl-5'-thioadenosine phosphorylase / adenosine deaminase: LACC1.
- AMP <=> Adenine. AMP + Diphosphate <=> Adenine + 5-Phospho-alpha-D-ribose 1-diphosphate (R00190, EC 2.4.2.7). Catalysed by adenine phosphoribosyltransferase: APRT (132783288).
- P1,P4-Bis(5'-adenosyl)tetraphosphate <=> ATP. P1,P4-Bis(5'-adenosyl)tetraphosphate + H2O <=> ATP + AMP (R00184, EC 3.6.1.17). Catalysed by bis(5'-nucleosidyl)-tetraphosphatase: NUDT2 (132766823).
- ATP <=> AMP. ATP + H2O <=> AMP + Diphosphate (R00087, EC 3.6.1.9). Catalysed by ectonucleotide pyrophosphatase/phosphodiesterase family member 1/3: ENPP3, ENPP1.
- ATP <=> 3',5'-Cyclic AMP. ATP <=> 3',5'-Cyclic AMP + Diphosphate (R00089, EC 4.6.1.1). Catalysed by adenylate cyclase 1: ADCY1; adenylate cyclase 2: ADCY2; adenylate cyclase 3: ADCY3; adenylate cyclase 4: ADCY4; adenylate cyclase 5: ADCY5; adenylate cyclase 6: ADCY6; adenylate cyclase 7: ADCY7; adenylate cyclase 8: ADCY8; adenylate cyclase 9: ADCY9; adenylate cyclase 10: ADCY10.
- 3',5'-Cyclic AMP <=> AMP. 3',5'-Cyclic AMP + H2O <=> AMP (R00191, EC 3.1.4.17, 3.1.4.53). Catalysed by cAMP-specific phosphodiesterase 4: PDE4D (132767006), PDE4A (132768047), PDE4B (132774022), PDE4C (132780990); cGMP-inhibited 3',5'-cyclic phosphodiesterase B: PDE3B; dual 3',5'-cyclic-AMP and -GMP phosphodiesterase 11: PDE11A; calcium/calmodulin-dependent 3',5'-cyclic nucleotide phosphodiesterase: PDE1B, 132771788, PDE1A, PDE1C; cGMP-dependent 3',5'-cyclic phosphodiesterase: PDE2A; high affinity cAMP-specific 3',5'-cyclic phosphodiesterase 7: PDE7B (132760988), PDE7A (132774883); high affinity cAMP-specific and IBMX-insensitive 3',5'-cyclic phosphodiesterase 8: 132762711, PDE8B (132767055); cAMP and cAMP-inhibited cGMP 3',5'-cyclic phosphodiesterase 10: PDE10A; cGMP-inhibited 3',5'-cyclic phosphodiesterase A: PDE3A.
- dATP <=> dADP. dATP + Pyruvate <=> dADP + Phosphoenolpyruvate (R01138, EC 2.7.1.40). Catalysed by pyruvate kinase: PKM; pyruvate kinase isozymes R/L: 132764239, 132764243.
- dADP <=> dAMP. ATP + dAMP <=> ADP + dADP (R01547, EC 2.7.4.3). Catalysed by adenylate kinase: AK7, AK8, AK1, 132768067, 132769727, AK4, AK5, 132777308, AK2, 132780402; adenylate kinase: AK6; adenylate/nucleoside-diphosphate kinase: AK9.
- dAMP <=> Deoxyadenosine. dAMP + H2O <=> Deoxyadenosine + Orthophosphate (R02088, EC 3.1.3.5, 3.1.3.89). Catalysed by 5'-nucleotidase: NT5C, NT5C2, 132771100, NT5C1A, NT5M, NT5C1B, NT5DC4; 5'-deoxynucleotidase: HDDC2; 5'-nucleotidase: NT5E.
- Deoxyadenosine <=> Deoxyinosine. Deoxyadenosine + H2O <=> Deoxyinosine + Ammonia (R02556, EC 3.5.4.4). Catalysed by adenosine deaminase: ADA; adenosine deaminase CECR1: ADA2.
- Deoxyadenosine <=> Adenine. Deoxyadenosine + Orthophosphate <=> Adenine + 2-Deoxy-D-ribose 1-phosphate (R02557, EC 2.4.2.1). Catalysed by purine-nucleoside phosphorylase: 132772990, 132772991, PNP.
- dAMP <=> Deoxyadenosine. ATP + Deoxyadenosine <=> ADP + dAMP (R02089, EC 2.7.1.76). Catalysed by deoxycitidine/deoxyadenosine/deoxyguanosine kinase: 132768932, DCK.
- Sulfite <=> Sulfate. Sulfite + Oxygen + H2O <=> Sulfate + Hydrogen peroxide (R00533, EC 1.8.3.1). Catalysed by sulfite oxidase: SUOX (132768207).
- S-Sulfanylglutathione <=> Sulfite. S-Sulfanylglutathione + Oxygen + H2O <=> Glutathione + Sulfite (R08678, EC 1.13.11.18). Catalysed by sulfur dioxygenase: ETHE1 (132780164).
- Cob(I)yrinate a,c diamide <=> Adenosyl cobyrinate a,c diamide. Cob(I)yrinate a,c diamide + ATP <=> Adenosyl cobyrinate a,c diamide + Triphosphate (R05220, EC 2.5.1.17). Catalysed by cob(I)alamin adenosyltransferase: MMAB.
- 1-(5'-Phosphoribosyl)-5-amino-4-imidazolecarboxamide <=> 5-Amino-4-imidazolecarboxyamide. 1-(5'-Phosphoribosyl)-5-amino-4-imidazolecarboxamide + Diphosphate <=> 5-Amino-4-imidazolecarboxyamide + 5-Phospho-alpha-D-ribose 1-diphosphate (R04378, EC 2.4.2.7). Catalysed by adenine phosphoribosyltransferase: APRT.
- Hypoxanthine <=> Deoxyinosine. Deoxyinosine + Orthophosphate <=> Hypoxanthine + 2-Deoxy-D-ribose 1-phosphate (R02748, EC 2.4.2.1). Catalysed by purine-nucleoside phosphorylase: 132772990, 132772991, PNP.
- IMP <=> Hypoxanthine. IMP + Diphosphate <=> Hypoxanthine + 5-Phospho-alpha-D-ribose 1-diphosphate (R01132, EC 2.4.2.8). Catalysed by hypoxanthine phosphoribosyltransferase: HPRT1.
- IMP <=> GMP. IMP + Ammonia + NADP+ <=> GMP + NADPH + H+ (R01134, EC 1.7.1.7). Catalysed by GMP reductase: GMPR (132774613), GMPR2 (132777600).
- Dimethylallyl diphosphate <=> tRNA containing 6-isopentenyladenosine. Dimethylallyl diphosphate + tRNA adenine <=> Diphosphate + tRNA containing 6-isopentenyladenosine (R01122, EC 2.5.1.75). Catalysed by tRNA dimethylallyltransferase: TRIT1 (132780385).
- 3-Methyl-2-oxobutanoic acid <=> [Dihydrolipoyllysine-residue (2-methylpropanoyl)transferase] S-(2-methylpropanoyl)dihydrolipoyllysine. 3-Methyl-2-oxobutanoic acid + Enzyme N6-(lipoyl)lysine <=> [Dihydrolipoyllysine-residue (2-methylpropanoyl)transferase] S-(2-methylpropanoyl)dihydrolipoyllysine + CO2 (R01701, EC 1.2.4.4). Catalysed by 2-oxoisovalerate dehydrogenase E1 component subunit alpha: BCKDHA; 2-oxoisovalerate dehydrogenase E1 component subunit beta: BCKDHB.
- 2-Oxobutanoate <=> 2-(alpha-Hydroxypropyl)thiamine diphosphate. 2-Oxobutanoate + Thiamin diphosphate <=> 2-(alpha-Hydroxypropyl)thiamine diphosphate + CO2 (R10996, EC 1.2.4.4). Catalysed by 2-oxoisovalerate dehydrogenase E1 component subunit alpha: BCKDHA; 2-oxoisovalerate dehydrogenase E1 component subunit beta: BCKDHB.
- 2-(alpha-Hydroxypropyl)thiamine diphosphate <=> Enzyme N6-(S-propyldihydrolipoyl)lysine. 2-(alpha-Hydroxypropyl)thiamine diphosphate + Enzyme N6-(lipoyl)lysine <=> Enzyme N6-(S-propyldihydrolipoyl)lysine + Thiamin diphosphate (R10997, EC 1.2.4.4). Catalysed by 2-oxoisovalerate dehydrogenase E1 component subunit alpha: BCKDHA; 2-oxoisovalerate dehydrogenase E1 component subunit beta: BCKDHB.
- (S)-3-Methyl-2-oxopentanoic acid <=> [Dihydrolipoyllysine-residue (2-methylpropanoyl)transferase] S-(2-methylbutanoyl)dihydrolipoyllysine. (S)-3-Methyl-2-oxopentanoic acid + Enzyme N6-(lipoyl)lysine <=> [Dihydrolipoyllysine-residue (2-methylpropanoyl)transferase] S-(2-methylbutanoyl)dihydrolipoyllysine + CO2 (R04225, EC 1.2.4.4). Catalysed by 2-oxoisovalerate dehydrogenase E1 component subunit alpha: BCKDHA; 2-oxoisovalerate dehydrogenase E1 component subunit beta: BCKDHB.
- (S)-2-Methylbutanoyl-CoA <=> [Dihydrolipoyllysine-residue (2-methylpropanoyl)transferase] S-(2-methylbutanoyl)dihydrolipoyllysine. (S)-2-Methylbutanoyl-CoA + Enzyme N6-(dihydrolipoyl)lysine <=> CoA + [Dihydrolipoyllysine-residue (2-methylpropanoyl)transferase] S-(2-methylbutanoyl)dihydrolipoyllysine (R03174, EC 2.3.1.168). Catalysed by 2-oxoisovalerate dehydrogenase E2 component (dihydrolipoyl transacylase): DBT.
- D-Fructose <=> D-Fructose 6-phosphate. ATP + D-Fructose <=> ADP + D-Fructose 6-phosphate (R00760, EC 2.7.1.1). Catalysed by hexokinase: HK3, HK1, 132771183, 132782339.
- D-Fructose <=> D-Fructose 1-phosphate. ATP + D-Fructose <=> ADP + D-Fructose 1-phosphate (R00866, EC 2.7.1.3). Catalysed by ketohexokinase: KHK (132761720).
- D-Fructose 1-phosphate <=> Glycerone phosphate. D-Fructose 1-phosphate <=> Glycerone phosphate + D-Glyceraldehyde (R02568, EC 4.1.2.13). Catalysed by fructose-bisphosphate aldolase, class I: ALDOC, ALDOB, ALDOA.
- alpha-D-Glucose <=> beta-D-Glucose (R01602, EC 5.1.3.3). Catalysed by aldose 1-epimerase: GALM.
- beta-D-Glucose <=> beta-D-Glucose 6-phosphate. ATP + beta-D-Glucose <=> ADP + beta-D-Glucose 6-phosphate (R01600, EC 2.7.1.1, 2.7.1.2). Catalysed by hexokinase: HK3, HK1, 132771183, 132782339; glucokinase: GCK.
- beta-D-Glucose <=> beta-D-Glucose 6-phosphate. beta-D-Glucose + ADP <=> beta-D-Glucose 6-phosphate + AMP (R09086, EC 2.7.1.147). Catalysed by ADP-dependent glucokinase: ADPGK.
- alpha-D-Glucose <=> Dextrin. Dextrin + H2O <=> D-Glucose + Dextrin (R01791, EC 3.2.1.3). Catalysed by maltase-glucoamylase: SI (132770538).
- alpha-D-Glucose 6-phosphate <=> alpha-D-Glucose. alpha-D-Glucose 6-phosphate + H2O <=> alpha-D-Glucose + Orthophosphate (R01788, EC 3.1.3.9). Catalysed by glucose-6-phosphatase: G6PC2 (132761940), G6PC3 (132778123), 132778374, 132778377.
- (Man)1 (Ser/Thr)1 <=> (GlcNAc)1 (Man)1 (Ser/Thr)1. UDP-N-acetyl-D-glucosamine + G13027 <=> UDP + G13026 (R07619, EC 2.4.1.-). Catalysed by beta-1,2-N-acetylglucosaminyltransferase: POMGNT1 (132773871).
- (GlcNAc)1 (Man)1 (Ser/Thr)1 <=> (GlcNAc)2 (Man)1 (Ser/Thr)1. UDP-N-acetyl-D-glucosamine + G13026 <=> UDP + G13028 (R07621, EC 2.4.1.-). Catalysed by mannosyl alpha-1,6-glycoprotein beta-1,6-N-acetyl-glucosaminyltransferase, isozyme B: MGAT5B.
- CTP <=> CMP. CTP + H2O <=> CMP + Diphosphate (R00515, EC 3.6.1.9, 3.6.1.-). Catalysed by ectonucleotide pyrophosphatase/phosphodiesterase family member 1/3: ENPP3, ENPP1; putative bifunctional nucleoside triphosphate pyrophosphatase / methyltransferase: ASMTL (132771632).
- CMP <=> Cytidine. CMP + H2O <=> Cytidine + Orthophosphate (R00511, EC 3.1.3.5, 3.1.3.91). Catalysed by 5'-nucleotidase: NT5C, NT5C2, 132771100, NT5C1A, NT5M, NT5C1B, NT5DC4; 5'-nucleotidase: NT5E; 7-methylguanosine nucleotidase: NT5C3B (132778307), NT5C3A (132778563).
- Cytidine <=> Uridine. Cytidine + H2O <=> Uridine + Ammonia (R01878, EC 3.5.4.5). Catalysed by cytidine deaminase: CDA (132764692).
- Malonate <=> Malonyl-CoA. ATP + Malonate + CoA <=> AMP + Diphosphate + Malonyl-CoA (R12300, EC 6.2.1.76, 6.2.1.-). Catalysed by malonyl-CoA/methylmalonyl-CoA synthetase: ACSF3.
- Uracil <=> Pseudouridine 5'-phosphate. Uracil + D-Ribose 5-phosphate <=> Pseudouridine 5'-phosphate + H2O (R01055, EC 4.2.1.70). Catalysed by pseudouridylate synthase / pseudouridine kinase: 132775828.
- CMP <=> Cytidine. ATP + Cytidine <=> ADP + CMP (R00513, EC 2.7.1.48). Catalysed by uridine kinase: 132761738, UCK1 (132763564), UCKL1 (132773027), UCK2 (132774304).
- CMP <=> Cytidine. UTP + Cytidine <=> UDP + CMP (R00516). Catalysed by uridine kinase: 132761738, UCK1, UCKL1, UCK2.
- CMP <=> Cytidine. GTP + Cytidine <=> GDP + CMP (R00517, EC 2.7.1.48). Catalysed by uridine kinase: 132761738, UCK1, UCKL1, UCK2.
- CMP <=> Cytidine. dATP + Cytidine <=> dADP + CMP (R01548). Catalysed by uridine kinase: 132761738, UCK1, UCKL1, UCK2.
- CMP <=> Cytidine. dGTP + Cytidine <=> dGDP + CMP (R02091). Catalysed by uridine kinase: 132761738, UCK1, UCKL1, UCK2.
- CMP <=> Cytidine. dCTP + Cytidine <=> dCDP + CMP (R02371). Catalysed by uridine kinase: 132761738, UCK1, UCKL1, UCK2.
- CMP <=> Cytidine. dUTP + Cytidine <=> dUDP + CMP (R02372). Catalysed by uridine kinase: 132761738, UCK1, UCKL1, UCK2.
- CTP <=> CDP. CTP + H2O <=> CDP + Orthophosphate (R00569, EC 3.6.1.5). Catalysed by apyrase: ENTPD8, ENTPD1, ENTPD3.
- CDP <=> CMP. ATP + CMP <=> ADP + CDP (R00512, EC 2.7.4.14). Catalysed by UMP-CMP kinase: CMPK1; UMP-CMP kinase 2, mitochondrial: CMPK2.
- CDP <=> CMP. CDP + H2O <=> CMP + Orthophosphate (R00514, EC 3.6.1.5). Catalysed by apyrase: ENTPD8, ENTPD1, ENTPD3.
- dCTP <=> dCMP. dCTP + H2O <=> dCMP + Diphosphate (R01668, EC 3.6.1.12). Catalysed by dCTP diphosphatase: DCTPP1 (132779357).
- UTP <=> UDP. UTP + H2O <=> UDP + Orthophosphate (R00159, EC 3.6.1.5). Catalysed by apyrase: ENTPD8, ENTPD1, ENTPD3.
- dUDP <=> dUMP. ATP + dUMP <=> ADP + dUDP (R02098, EC 2.7.4.9). Catalysed by dTMP kinase: DTYMK.
- dUMP <=> dCMP. dCMP + H2O <=> dUMP + Ammonia (R01663, EC 3.5.4.12). Catalysed by dCMP deaminase: DCTD (132776712).
- L-Lysine + Biotin <=> Biocytin. Biocytin + H2O <=> Biotin + L-Lysine (R01077, EC 3.5.1.12). Catalysed by biotinidase: BTD (132778720).
- D-Proline <=> 1-Pyrroline-2-carboxylate. D-Proline + Oxygen <=> 1-Pyrroline-2-carboxylate + Hydrogen peroxide (R02894, EC 1.4.3.3). Catalysed by D-amino-acid oxidase: DAO.
- Cadaverine <=> 5-Aminopentanal. Cadaverine + H2O + Oxygen <=> 5-Aminopentanal + Ammonia + Hydrogen peroxide (R06740, EC 1.4.3.21). Catalysed by primary-amine oxidase: 132770573, 132778380, 132778381, 132779633.
- (S)-2,3,4,5-Tetrahydropyridine-2-carboxylate <=> L-Pipecolate. L-Pipecolate + Oxygen <=> (S)-2,3,4,5-Tetrahydropyridine-2-carboxylate + Hydrogen peroxide (R02204, EC 1.5.3.7). Catalysed by sarcosine oxidase / L-pipecolate oxidase: PIPOX.
- D-Serine <=> Pyruvate. D-Serine <=> Pyruvate + Ammonia (R00221, EC 4.3.1.18). Catalysed by D-serine ammonia-lyase: 132779045.
- L-Serine <=> Dehydroalanine. L-Serine <=> Dehydroalanine + H2O (R00590, EC 4.3.1.17). Catalysed by L-serine/L-threonine ammonia-lyase: SDS, SDSL.
- L-Serine <=> L-Cysteine. L-Serine + Hydrogen sulfide <=> L-Cysteine + H2O (R00891, EC 4.2.1.22). Catalysed by cystathionine beta-synthase: 132770008, 132771809.
- L-Serine <=> 5,10-Methylenetetrahydromethanopterin. L-Serine + 5,6,7,8-Tetrahydromethanopterin <=> 5,10-Methylenetetrahydromethanopterin + Glycine + H2O (R09099, EC 2.1.2.1). Catalysed by glycine hydroxymethyltransferase: SHMT2, SHMT1.
- Chitin <=> N-Acetyl-D-glucosamine. Chitin + H2O <=> N-Acetyl-D-glucosamine + Chitin (R01206, EC 3.2.1.14). Catalysed by chitinase: 132773289, 132773381, 132773661, 132773662, 132773663, 132773665, 132773666, 132773667.
- N-Acetyl-D-glucosamine <=> N-Acetyl-D-mannosamine (R01207, EC 5.1.3.8). Catalysed by N-acylglucosamine 2-epimerase: RENBP (132767842).
- Chitin <=> Chitobiose. Chitin + H2O <=> Chitobiose + Chitin (R02334, EC 3.2.1.14). Catalysed by chitinase: 132773289, 132773381, 132773661, 132773662, 132773663, 132773665, 132773666, 132773667.
- Chitobiose <=> N-Acetyl-D-glucosamine. Chitobiose + H2O <=> 2 N-Acetyl-D-glucosamine (R00022, EC 3.2.1.52). Catalysed by hexosaminidase: HEXA, HEXB.
- Uroporphyrinogen I <=> Coproporphyrinogen I. Uroporphyrinogen I <=> Coproporphyrinogen I + 4 CO2 (R04972, EC 4.1.1.37). Catalysed by uroporphyrinogen decarboxylase: UROD.
- Heme <=> Biliverdin. Heme + 3 [Reduced NADPH---hemoprotein reductase] + 3 Oxygen <=> Biliverdin + CO + Fe2+ + 3 [Oxidized NADPH---hemoprotein reductase] + 3 H2O (R00311, EC 1.14.14.18). Catalysed by heme oxygenase 1: HMOX1 (132775891); heme oxygenase 2: HMOX2 (132782065).
- Heme <=> Cytochrome c. Cytochrome c <=> Apocytochrome c + Heme (R02480, EC 4.4.1.17). Catalysed by cytochrome c heme-lyase: 132774146.
- Heme <=> Heme O. Heme + H2O + trans,trans-Farnesyl diphosphate <=> Heme O + Diphosphate (R07411, EC 2.5.1.141). Catalysed by heme o synthase: 132768532.
- Heme O <=> Heme A. Heme O + H2O + 2 Acceptor <=> Heme A + 2 Reduced acceptor (R07412, EC 1.17.99.9). Catalysed by heme a synthase: 132770836.
- L-Proline <=> Hydroxyproline. L-Proline + 2-Oxoglutarate + Oxygen <=> Hydroxyproline + Succinate + CO2 (R01252, EC 1.14.11.2). Catalysed by prolyl 4-hydroxylase: P4HA2 (132768875), P4HA3 (132770099), P4HA1 (132771144).
- Hydroxyproline <=> L-1-Pyrroline-3-hydroxy-5-carboxylate. Hydroxyproline + NAD+ <=> L-1-Pyrroline-3-hydroxy-5-carboxylate + NADH + H+ (R03291, EC 1.5.1.2). Catalysed by pyrroline-5-carboxylate reductase: PYCR1, PYCR3.
- Hydroxyproline <=> L-1-Pyrroline-3-hydroxy-5-carboxylate. Hydroxyproline + NADP+ <=> L-1-Pyrroline-3-hydroxy-5-carboxylate + NADPH + H+ (R03293, EC 1.5.1.2). Catalysed by pyrroline-5-carboxylate reductase: PYCR1, PYCR3.
- Hydroxyproline <=> L-1-Pyrroline-3-hydroxy-5-carboxylate. Hydroxyproline + Quinone <=> L-1-Pyrroline-3-hydroxy-5-carboxylate + Hydroquinone (R03295, EC 1.5.5.3). Catalysed by hydroxyproline dehydrogenase: PRODH2 (132779394).
- alpha-D-Ribose 1-phosphate <=> D-Ribose 5-phosphate (R01057, EC 5.4.2.2, 5.4.2.7). Catalysed by phosphoglucomutase / phosphopentomutase: PGM2.
